One subsystem of KBase model GCF_000287335.1, a genome-scale metabolic model of secondary endosymbiont of Ctenarytaina eucalypti: 10 reactions and 9 genes.
The model file names no subsystems; reactions are grouped by the subsystem or pathway that their identifiers have in BiGG, VMH, KEGG or MetaCyc, so a group may be only a fragment of its pathway.

reaction | equation | compartment | EC | gene rule | PMID
sedoheptulose-7-phosphate:D-glyceraldehyde-3-phosphate glyceronetransferase | Glyceraldehyde3-phosphate + Sedoheptulose7-phosphate <-> D-fructose-6-phosphate + D-Erythrose4-phosphate | cytosol | 2.2.1.2 | A359_RS01585 | -
2-Deoxy-D-ribose 1-phosphate 1,5-phosphomutase | deoxyribose-1-phosphate <-> deoxyribose-5-phosphate | cytosol | 5.4.2.7 | A359_RS03105 | -
Sedoheptulose-7-phosphate:D-glyceraldehyde-3-phosphate glycolaldehyde transferase | Glyceraldehyde3-phosphate + Sedoheptulose7-phosphate <-> ribose-5-phosphate + D-Xylulose5-phosphate | cytosol | 2.2.1.1 | A359_RS01580 | -
D-ribose-5-phosphate aldose-ketose-isomerase | ribose-5-phosphate <-> D-Ribulose5-phosphate | cytosol | 5.3.1.6 | A359_RS01750 | -
D-Ribulose-5-phosphate 3-epimerase | D-Ribulose5-phosphate <-> D-Xylulose5-phosphate | cytosol | 5.1.3.1 | A359_RS03280 | -
ATP:D-ribose-5-phosphate diphosphotransferase | ATP + ribose-5-phosphate <-> AMP + H+ + PRPP | cytosol | 2.7.6.1 | A359_RS01880 | -
D-Ribose 1,5-phosphomutase | Ribose 1-phosphate <-> ribose-5-phosphate | cytosol | 5.4.2.2, 5.4.2.7 | A359_RS03105 | -
beta-D-Glucose-6-phosphate:NADP+ 1-oxoreductase | NADP + beta-D-Glucose 6-phosphate <-> NADPH + H+ + 6-phospho-D-glucono-1-5-lactone | cytosol | 1.1.1.49 | A359_RS03370 | -
6-Phospho-D-glucono-1,5-lactone lactonohydrolase | H2O + 6-phospho-D-glucono-1-5-lactone -> H+ + 6-Phospho-D-gluconate | cytosol | 3.1.1.31 | A359_RS00750 | -
6-Phospho-D-gluconate:NADP+ 2-oxidoreductase (decarboxylating) | NADP + 6-Phospho-D-gluconate -> NADPH + CO2 + D-Ribulose5-phosphate | cytosol | 1.1.1.351, 1.1.1.44 | A359_RS00960 | -

Subsystem: Pentose phosphate pathway